AGORA2 Streptococcus pasteurianus 651 SPAS 0 477 18720: Pyrimidine synthesis
Organism: Streptococcus pasteurianus 651 SPAS 0 477 18720
23 reactions and 17 genes.

1. Carbamoyl-Phosphate Synthase (Glutamine-Hydrolysing) (CBPS), EC 6.3.5.5
   2 ATP + L-glutamine + Water + Bicarbonate → 2 ADP + Carbamoyl phosphate + L-glutamate + 2 proton + hydrogenphosphate  (cytosol)
   Genes: ADI20_RS07880 and ADI20_RS07875
   Rhea 18636; KEGG R00575; MetaNetX MNXR96485

2. aspartate carbamoyltransferase (ASPCT), EC 2.1.3.2
   L-aspartate + Carbamoyl phosphate → N-Carbamoyl-L-aspartate + proton + hydrogenphosphate  (cytosol)
   Genes: ADI20_RS07870
   Rhea 20016; KEGG R01397; MetaNetX MNXR96080

3. Dihydroorotase (DHORTS), EC 3.5.2.3
   (S)-dihydroorotate + Water ⇌ N-Carbamoyl-L-aspartate + proton  (cytosol)
   Genes: ADI20_RS04740
   Rhea 24299; KEGG R01993; MetaNetX MNXR97428

4. CTP Synthase (Glutamine) (CTPS2), EC 6.3.4.2
   ATP + L-glutamine + Water + UTP → ADP + CTP + L-glutamate + 2 proton + hydrogenphosphate  (cytosol)
   Genes: ADI20_RS06500
   Rhea 26429; KEGG R00573; MetaNetX MNXR96945

5. dihydoorotic acid dehydrogenase (quinone8) (DHORD2), EC 1.3.5.2
   (S)-dihydroorotate + Ubiquinone-8 → Orotate + Ubiquinol-8  (cytosol)
   Genes: (ADI20_RS04705 or ADI20_RS04555) and ADI20_RS04700
   MetaNetX MNXR68704

6. Orotidine-5-phosphate pyrophosphate phosphoribosyltransferase (OROTPT), EC 2.4.2.10
   Orotate + 5-Phospho-alpha-D-ribose 1-diphosphate → Orotidine 5-phosphate + Diphosphate  (cytosol)
   Genes: ADI20_RS04720
   MetaNetX MNXR69599

7. Orotidine-5-Phosphate Decarboxylase (OMPDC), EC 4.1.1.23
   proton + Orotidine 5-phosphate → Carbon dioxide + UMP  (cytosol)
   Genes: ADI20_RS04710
   Rhea 11599; KEGG R00965; MetaNetX MNXR102190

8. dihydroorotic acid (menaquinone-8) (DHORD5), EC 1.3.5.2
   (S)-dihydroorotate + Menaquinone 8 → Menaquinol 8 + Orotate  (cytosol)
   Genes: (ADI20_RS04555 or ADI20_RS04705) and ADI20_RS04700
   MetaNetX MNXR26702

9. Uridine Kinase (ATP:Uridine) (URIK1), EC 2.7.1.213, 2.7.1.48
   ATP + Uridine → ADP + proton + UMP  (cytosol)
   Genes: ADI20_RS07075
   KEGG R00964; MetaNetX MNXR105162

10. cytidine kinase (dCTP:Cytidine) (URIK10), EC 2.7.1.48
   Cytidine + dCTP → CMP + dCDP + proton  (cytosol)
   Genes: ADI20_RS07075
   MetaNetX MNXR73903

11. cytidine kinase (dUTP:Cytidine) (URIK11), EC 2.7.1.48
   Cytidine + dUTP → CMP + dUDP + proton  (cytosol)
   Genes: ADI20_RS07075
   MetaNetX MNXR73904

12. cytidine kinase (dATP:Cytidine) (URIK12), EC 2.7.1.48
   Cytidine + dATP → CMP + dADP + proton  (cytosol)
   Genes: ADI20_RS07075
   MetaNetX MNXR59265

13. cytidine kinase (dGTP:Cytidine) (URIK13), EC 2.7.1.48
   Cytidine + dGTP → CMP + dGDP + proton  (cytosol)
   Genes: ADI20_RS07075
   MetaNetX MNXR73843

14. cytidine kinase (dTTP:Cytidine) (URIK14), EC 2.7.1.48
   Cytidine + dTTP → CMP + dTDP + proton  (cytosol)
   Genes: ADI20_RS07075
   MetaNetX MNXR73844

15. uridine kinase (GTP:Uridine) (URIK2), EC 2.7.1.48
   GTP + Uridine → GDP + proton + UMP  (cytosol)
   Genes: ADI20_RS07075
   KEGG R00968; MetaNetX MNXR105163

16. uridine kinase (ITP:Uridine) (URIK3), EC 2.7.1.48
   ITP(3-) + Uridine → proton + IDP(3-) + UMP  (cytosol)
   Genes: ADI20_RS07075
   KEGG R00970; MetaNetX MNXR105164

17. uridine kinase (UTP:Uridine) (URIK4), EC 2.7.1.48
   Uridine + UTP → proton + UDP + UMP  (cytosol)
   Genes: ADI20_RS07075
   MetaNetX MNXR73712

18. uridine kinase (dCTP:Uridine) (URIK5), EC 2.7.1.48
   dCTP + Uridine → dCDP + proton + UMP  (cytosol)
   Genes: ADI20_RS07075
   MetaNetX MNXR73895

19. uridine kinase (dUTP:Uridine) (URIK6), EC 2.7.1.48
   dUTP + Uridine → dUDP + proton + UMP  (cytosol)
   Genes: ADI20_RS07075
   MetaNetX MNXR73896

20. uridine kinase (dATP:Uridine) (URIK7), EC 2.7.1.48
   dATP + Uridine → dADP + proton + UMP  (cytosol)
   Genes: ADI20_RS07075
   MetaNetX MNXR59266

21. uridine kinase (dGTP:Uridine) (URIK8), EC 2.7.1.48
   dGTP + Uridine → dGDP + proton + UMP  (cytosol)
   Genes: ADI20_RS07075
   MetaNetX MNXR73814

22. uridine kinase (dTTP:Uridine) (URIK9), EC 2.7.1.48
   dTTP + Uridine → dTDP + proton + UMP  (cytosol)
   Genes: ADI20_RS07075
   MetaNetX MNXR73845

23. yUMP synthetase (YUMPS), EC 4.2.1.70
   alpha-D-Ribose 5-phosphate + uracil ⇌ Water + Pseudouridine 5-phosphate  (cytosol)
   Genes: (ADI20_RS01365 and ADI20_RS06535) or (ADI20_RS07855 and ADI20_RS05780 and unknown genes and (ADI20_RS10445 or ADI20_RS08795) and unknown gene)
   MetaNetX MNXR70083